Cardiolipin Biosynthesis CL(i-15:0/i-15:0/18:2(9Z,11Z)/i-21:0) (PW539365)

Organism: Mus musculus
Category: Metabolic
Propagated by homology from PW450977

Summary:
Cardiolipin (CL) is an important component of the inner mitochondrial membrane where it constitutes about 20% of the total lipid composition. It is essential for the optimal function of numerous enzymes that are involved in mitochondrial energy metabolism (Wikipedia). Cardiolipin biosynthesis occurs mainly in the mitochondria, but there also exists an alternative synthesis route for CDP-diacylglycerol that takes place in the endoplasmic reticulum. This second route may supplement this pathway. All membrane-localized enzymes are coloured dark green in the image. First, dihydroxyacetone phosphate (or glycerone phosphate) from glycolysis is used by the cytosolic enzyme glycerol-3-phosphate dehydrogenase [NAD(+)] to synthesize sn-glycerol 3-phosphate. Second, the mitochondrial outer membrane enzyme glycerol-3-phosphate acyltransferase esterifies an acyl-group to the sn-1 position of sn-glycerol 3-phosphate to form 1-acyl-sn-glycerol 3-phosphate (lysophosphatidic acid or LPA). Third, the enzyme 1-acyl-sn-glycerol-3-phosphate acyltransferase converts LPA into phosphatidic acid (PA or 1,2-diacyl-sn-glycerol 3-phosphate) by esterifying an acyl-group to the sn-2 position of the glycerol backbone. PA is then transferred to the inner mitochondrial membrane to continue cardiolipin synthesis. Fourth, magnesium-dependent phosphatidate cytidylyltransferase catalyzes the conversion of PA into CDP-diacylglycerol. Fifth, CDP-diacylglycerol--glycerol-3-phosphate 3-phosphatidyltransferase synthesizes phosphatidylglycerophosphate (PGP). Sixth, phosphatidylglycerophosphatase and protein-tyrosine phosphatase dephosphorylates PGP to form phosphatidylglycerol (PG). Last, cardiolipin synthase catalyzes the synthesis of cardiolipin by transferring a phosphatidyl group from a second CDP-diacylglycerol to PG. It requires a divalent metal cation cofactor.

Reactions among these elements:
1. Dihydroxyacetone phosphate + NADH => Glycerol 3-phosphate + NAD; catalysed by Glycerol-3-phosphate dehydrogenase [NAD(+)], cytoplasmic (Gpd1)
2. Isopentadecanoyl-CoA + Glycerol 3-phosphate => Coenzyme A + LysoPA(i-15:0/0:0); catalysed by Glycerol-3-phosphate acyltransferase

Proteins:
Glycerol-3-phosphate dehydrogenase [NAD(+)], cytoplasmic (Gpd1, P13707); Glycerol-3-phosphate dehydrogenase [NAD(+)], cytoplasmic (Gpd1, Q5DTS5); 1-Acyl-sn-glycerol-3-phosphate acyltransferase epsilon (Agpat5, Q9D1E8); 1-acyl-sn-glycerol-3-phosphate acyltransferase epsilon (Agpat5, Q8CGN6); Phosphatidate cytidylyltransferase 2 (Cds2, Q99L43); Phosphatidate cytidylyltransferase 2 (Cds2, Q6NSU1); CDP-diacylglycerol--glycerol-3-phosphate 3-phosphatidyltransferase, mitochondrial (Pgs1, Q8BHF7); CDP-diacylglycerol--glycerol-3-phosphate 3-phosphatidyltransferase, mitochondrial (Pgs1, Q8R4R7); Phosphatidylglycerophosphatase and protein-tyrosine phosphatase 1 (Ptpmt1, Q66GT5); Phosphatidylglycerophosphatase and protein-tyrosine phosphatase 1 (Ptpmt1, Q9D622); Glycerol-3-phosphate acyltransferase; Cardiolipin synthase

Genes in the diagram:
Gpam, Crls1

Metabolites:
CDP-DG(18:2(9Z,11Z)/i-21:0); CDP-DG(i-15:0/i-15:0); Coenzyme A; Cytidine monophosphate; Cytidine triphosphate; Dihydroxyacetone phosphate; Glycerol 3-phosphate; Hydrogen Ion; Isopentadecanoyl-CoA; LysoPA(i-15:0/0:0); NAD; NADH; PA(i-15:0/i-15:0); PG(16:0/16:0); Phosphate; Pyrophosphate; Water